Gilliamella_apicola_wkB1GF (mSoraya/microbial_interactions): genome-scale metabolic model of Gilliamella apicola
File Gilliamella_apicola_wkB1GF.xml in the GitHub repository mSoraya/microbial_interactions.

The model has 1994 reactions, 1425 metabolites and 776 genes. Metabolites by compartment: cytosol 785, periplasm 358, extracellular space 282.
The model file names no subsystems; reactions are grouped by the subsystem or pathway that their identifiers have in BiGG, VMH, KEGG or MetaCyc, so a group may be only a fragment of its pathway.

Subsystems (reactions, genes):
- Exchange and demand reactions: 277, 0
- Transport, Outer Membrane Porin: 244, 7
- Transport, Inner Membrane: 217, 110
- Glycerophospholipid metabolism: 162, 18
- Cofactor and Prosthetic Group Biosynthesis: 135, 117
- Nucleotide Salvage Pathway: 121, 51
- Alternate Carbon Metabolism: 106, 98
- Cell Envelope Biosynthesis: 102, 31
- Transport: 72, 79
- Inorganic Ion Transport and Metabolism: 46, 26
- Transport, extracellular: 43, 28
- Lipopolysaccharide Biosynthesis / Recycling: 42, 35
- Murein Recycling: 27, 18
- Arginine and proline metabolism: 23, 23
- Purine and Pyrimidine Biosynthesis: 22, 18
- Transport, Outer Membrane: 21, 11
- Oxidative Phosphorylation: 21, 22
- Tyrosine, Tryptophan, and Phenylalanine Metabolism: 20, 24
- Methionine Metabolism: 18, 11
- Glycolysis / Gluconeogenesis: 18, 26
- Membrane Lipid Metabolism: 17, 18
- Valine, leucine, and isoleucine metabolism: 15, 14
- Threonine and Lysine Metabolism: 13, 18
- Cysteine Metabolism: 12, 20
- Pentose phosphate pathway: 12, 12
- Murein Biosynthesis: 12, 9
- Pyruvate metabolism: 11, 14
- Histidine metabolism: 11, 11
- Glycine and Serine Metabolism: 11, 12
- Folate Metabolism: 9, 5
- Carbohydrates and related molecules: 8, 3
- 4 hydroxyphenylacetate catabolism: 7, 4
- Citric Acid Cycle: 7, 11
- Reactions with no subsystem: 6, 6
- Alanine and Aspartate Metabolism: 5, 7
- Amino acids and related molecules: 5, 3
- Anaplerotic Reactions: 5, 5
- NAD Metabolism: 5, 4
- Nitrogen metabolism: 4, 2
- Methylglyoxal Metabolism: 4, 4
- Aromatic Acid Breakdown: 3, 5
- Nucleotides: 3, 2
- Pyrimidine catabolism: 3, 2
- Fatty Acid Metabolism: 3, 0
- Fructose and mannose metabolism: 3, 3
- Putative Transporters: 3, 3
- Tyrosine metabolism: 2, 1
- Vitamins and Cofactor Biosynthesis: 2, 2
- Glycerolipid metabolism: 2, 3
- ATP-driven transport: 2, 4
- Butanoate metabolism: 2, 2
- Other Amino Acid Metabolism: 2, 3
- Lysine metabolism: 2, 1
- Energy Metabolism: 2, 1
- Starch and sucrose metabolism: 2, 1
- Glutamate metabolism: 2, 3
- Glyoxylate Metabolism: 2, 1
- Biomass and maintenance functions: 2, 4
- Pyrimidine metabolism: 2, 2
- Respiration: 2, 1
- Sulfur metabolism: 2, 2
- Glycine, serine, alanine, and threonine metabolism: 2, 2
- Aminosugars metabolism: 1, 0
- Riboflavin metabolism: 1, 1
- Purine metabolism: 1, 1
- Alanine, aspartate and glutamate metabolism: 1, 1
- Glycine, serine and threonine metabolism: 1, 0
- Cellulose Metabolism: 1, 0
- Phosphate and sulfur: 1, 0
- Membrane bioenergetics: 1, 1
- Membrane Metabolism: 1, 0
- Glyoxylate and dicarboxylate metabolism: 1, 1
- Calvin cycle/Pentose phosphate pathway: 1, 1
- Nucleotide Metabolism: 1, 1
- Polyprenyl Metabolism: 1, 1
- Inositol phosphate metabolism: 1, 0
- Nitrite metabolism: 1, 1
- Glutathione metabolism: 1, 0
- Amino Acid Metabolism: 1, 1
- Folate biosynthesis: 1, 1
- Galactose metabolism: 1, 1
- Raffinose Metabolism: 1, 2
- Alternate Carbon source: 1, 1
- PEP-dependent transporter: 1, 5
- Secondary transporters: 1, 1
- Cofactor Metabolism: 1, 0
- Oxidoreduction of electron transfer metabolites: 1, 0
- Cofactor and Prosthetic Group Metabolism: 1, 3
- Thiamine metabolism: 1, 1
- Tryptophan metabolism: 1, 2

Biomass reaction Biomass reaction: 0.000215957 10-Formyltetrahydrofolate + 0.497466 L-Alanine + 0.000215957 S-Adenosyl-L-methionine + 0.286451 L-Arginine + 0.233442 L-Asparagine + 0.233442 L-Aspartate + 52.4155 ATP + 0.00504062 Calcium + 0.00504062 Chloride + 0.000557809 Coenzyme A + 9.68419e-05 Co2+ + 0.129292 CTP + 0.000686609 Cu2+ + 0.0886878 L-Cysteine + 0.0253397 DATP + 0.0261638 DCTP + 0.0261638 DGTP + 0.0253397 DTTP + 0.000215957 Flavin adenine dinucleotide oxidized + 0.00650293 Fe2+ + 0.00756142 Fe3+ + 0.254849 L-Glutamine + 0.254849 L-Glutamate + 0.59329 Glycine + 0.208303 GTP + 47.0666 H2O + 0.0917461 L-Histidine + 0.281354 L-Isoleucine + 0.189029 Potassium + 0.436303 L-Leucine + 0.332324 L-Lysine + 0.148832 L-Methionine + 0.00840103 Magnesium + 0.000215957 5,10-Methylenetetrahydrofolate + 0.000669178 Mn2+ + 9.68419e-05 Menaquinol 8 + 0.00177318 Nicotinamide adenine dinucleotide + 0.000432883 Nicotinamide adenine dinucleotide phosphate + 0.179414 L-Phenylalanine + 0.214074 L-Proline + 0.000215957 Pyridoxal 5'-phosphate + 0.000215957 Riboflavin + 0.208977 L-Serine + 0.004201 Sulfate + 0.000215957 5,6,7,8-Tetrahydrofolate + 0.000215957 Thiamine diphosphate + 0.245675 L-Threonine + 0.0550478 L-Tryptophan + 0.133541 L-Tyrosine + 0.0968419 Undecaprenyl-diphospho-N-acetylmuramoyl-(N-acetylglucosamine)-L-ala-D-glu-meso-2,6-diaminopimeloyl-D-ala-D-ala + 0.139553 UTP + 0.409798 L-Valine + 0.000330231 Zinc => 52.2462 ADP + 52.2462 H+ + 52.242 Phosphate + 0.749462 Diphosphate